One subsystem of model_updatedBiggDatabase (BioSystemsUM/bit-analysis), a genome-scale metabolic model of Mycobacterium tuberculosis H37Rv: 352 reactions and 52 genes (part 1 of 3).
The model file names no subsystems; reactions are grouped by the subsystem or pathway that their identifiers have in BiGG, VMH, KEGG or MetaCyc, so a group may be only a fragment of its pathway.

reaction | equation | compartment | EC | gene rule | PMID
2pglyc cx→2pglyc c | 2pglyc cx 2-Phosphoglycolate [carboxyzome] -> 2pglyc c 2-Phosphoglycolate [cytosol] | several | - | - | -
2pglyc x⇌2pglyc c | 2pglyc x 2-Phosphoglycolate [peroxisome/glyoxysome] <-> 2pglyc c 2-Phosphoglycolate [cytosol] | several | - | - | -
v5_e⇌ | v5 e Vanadium(V) [extracellular space] -> v5 e Vanadium(V) V [outside] | several | - | - | -
atp c+h2o c+mso3 p→adp c+h c+mso3 c+pi c | mso3 p Methanesulfonate [periplasm] + atp c ATP C10H12N5O13P3 [cytosol] + h2o c H2O H2O [cytosol] -> pi c Phosphate [cytosol] + adp c ADP C10H12N5O10P2 [cytosol] + h c H+ [cytosol] + mso3 c Methanesulfonate [cytosol] | several | - | - | -
2.0h c+mql8 c+no3 c→h2o c+mqn8 c+no2 c+2.0h p | mql8 c Menaquinol 8 [cytosol] + 2 h c H+ [cytosol] + no3 c Nitrate [cytosol] -> mqn8 c Menaquinone 8 [cytosol] + 2 h p H+ [periplasm] + no2 c Nitrite [cytosol] + h2o c H2O H2O [cytosol] | several | - | - | -
h p+pyr p⇌h c+pyr c | pyr p Pyruvate [periplasm] + h p H+ [periplasm] <-> h c H+ [cytosol] + pyr c Pyruvate [cytosol] | several | - | - | -
4.0h c+0.5o2 c+2.0focytC c→h2o c+2.0h p+2.0ficytC c | 4 h c H+ [cytosol] + 2 focytC c Ferrocytochrome C [cytosol] + 0.5 o2 c O2 O2 [cytosol] -> 2 h p H+ [periplasm] + 2 ficytC c Ferricytochrome c [cytosol] + h2o c H2O H2O [cytosol] | several | 1.9.3.1 | - | -
h p+spmd p→h c+spmd c | h p H+ [periplasm] + spmd p Spermidine [periplasm] -> h c H+ [cytosol] + spmd c Spermidine [cytosol] | several | - | - | -
h c+nadh c+pq cm→nad c+pqh2 cm | h c H+ [cytosol] + nadh c Nicotinamide adenine dinucleotide - reduced [cytosol] + pq cm Plastoquinone [cytosolic membrane] -> pqh2 cm Plastoquinol [cytosolic membrane] + nad c Nicotinamide adenine dinucleotide [cytosol] | several | - | ndhA or ndh | -
4.0h c+o2 c+2.0pqh2 cm→2.0h2o c+4.0h p+2.0pq cm | 4 h c H+ [cytosol] + 2 pqh2 cm Plastoquinol [cytosolic membrane] + o2 c O2 O2 [cytosol] -> 4 h p H+ [periplasm] + 2 pq cm Plastoquinone [cytosolic membrane] + 2 h2o c H2O H2O [cytosol] | several | - | - | -
fum p+h p⇌fum c+h c | h p H+ [periplasm] + fum p Fumarate [periplasm] <-> h c H+ [cytosol] + fum c Fumarate [cytosol] | several | - | - | -
mqn8 c+succ c+2.0h p⇌fum c+2.0h c+mql8 c | mqn8 c Menaquinone 8 [cytosol] + succ c Succinate [cytosol] + 2 h p H+ [periplasm] <-> mql8 c Menaquinol 8 [cytosol] + 2 h c H+ [cytosol] + fum c Fumarate [cytosol] | several | - | - | -
succ c+pq um⇌fum c+pqh2 um | succ c Succinate [cytosol] + pq um Plastoquinone [thylakoid membrane] <-> fum c Fumarate [cytosol] + pqh2 um Plastoquinol [thylakoid membrane] | several | - | - | -
o2 c+2.0pqh2 um→2.0h2o c+2.0pq um | 2 pqh2 um Plastoquinol [thylakoid membrane] + o2 c O2 O2 [cytosol] -> 2 h2o c H2O H2O [cytosol] + 2 pq um Plastoquinone [thylakoid membrane] | several | - | - | -
5.0h c+2.0fdxrd c+pq um→2.0fdxox c+3.0h u+pqh2 um | 5 h c H+ [cytosol] + 2 fdxrd c Reduced ferredoxin [cytosol] + pq um Plastoquinone [thylakoid membrane] -> 2 fdxox c Oxidized ferredoxin [cytosol] + 3 h u H+ [thylakoid] + pqh2 um Plastoquinol [thylakoid membrane] | several | - | - | -
arg L c+h2o c+pq um→nh4 c+5g2oxpt c+pqh2 um | arg L c L-Arginine [cytosol] + h2o c H2O H2O [cytosol] + pq um Plastoquinone [thylakoid membrane] -> 5g2oxpt c 2-Oxoarginine [cytosol] + pqh2 um Plastoquinol [thylakoid membrane] + nh4 c Ammonium [cytosol] | several | - | aofH | -
nh4 p⇌nh4 c | nh4 p Ammonium [periplasm] <-> nh4 c Ammonium [cytosol] | several | - | amt | -
dhor S c+pq um→orot c+pqh2 um | dhor S c (S)-Dihydroorotate [cytosol] + pq um Plastoquinone [thylakoid membrane] -> pqh2 um Plastoquinol [thylakoid membrane] + orot c Orotate C5H3N2O4 [cytosol] | several | - | pyrD | -
h c+nadh c+pq um→nad c+pqh2 um | h c H+ [cytosol] + nadh c Nicotinamide adenine dinucleotide - reduced [cytosol] + pq um Plastoquinone [thylakoid membrane] -> nad c Nicotinamide adenine dinucleotide [cytosol] + pqh2 um Plastoquinol [thylakoid membrane] | several | - | ndhA or ndh | -
3.0adp c+3.0pi c+10.0h p⇌3.0atp c+7.0h c+3.0h2o c | 3 pi c Phosphate [cytosol] + 3 adp c ADP C10H12N5O10P2 [cytosol] + 10 h p H+ [periplasm] <-> 7 h c H+ [cytosol] + 3 atp c ATP C10H12N5O13P3 [cytosol] + 3 h2o c H2O H2O [cytosol] | several | - | - | -
h c+nadh c+pq y→nad c+pqh2 y | h c H+ [cytosol] + nadh c Nicotinamide adenine dinucleotide - reduced [cytosol] + pq y Plastoquinone [cytochrome complex] -> nad c Nicotinamide adenine dinucleotide [cytosol] + pqh2 y Plastoquinol [cytochrome complex] | several | - | ndhA or ndh | -
4.0h c+o2 c+2.0pqh2 y→2.0h2o c+4.0h p+2.0pq y | 4 h c H+ [cytosol] + o2 c O2 O2 [cytosol] + 2 pqh2 y Plastoquinol [cytochrome complex] -> 4 h p H+ [periplasm] + 2 pq y Plastoquinone [cytochrome complex] + 2 h2o c H2O H2O [cytosol] | several | - | - | -
atp c+coa c+ddca p+h p→amp c+ddcacoa c+h c+ppi c | ddca p Dodecanoate (n-C12:0) [periplasm] + h p H+ [periplasm] + atp c ATP C10H12N5O13P3 [cytosol] + coa c Coenzyme A [cytosol] -> amp c AMP C10H12N5O7P [cytosol] + ddcacoa c Dodecanoyl-CoA (n-C12:0CoA) [cytosol] + h c H+ [cytosol] + ppi c Diphosphate [cytosol] | several | - | fadD7 or fadD6 or fadD21 or fadD4 or fadD17 or fadD1 or fadD19 or fadD2 or fadD24 or mbtA or fadD14 or fadD15 or fadD8 or fadD3 or fadD5 or fadD10 or fadD12 or fadD26 or fadD35 or fadD13 | -
7.6h c+o2 c+4.0pcrd u→2.0h2o c+3.6h u+4.0pcox u | 7.6 h c H+ [cytosol] + 4 pcrd u Plastocyanin(Cu+) [thylakoid] + o2 c O2 O2 [cytosol] -> 3.6 h u H+ [thylakoid] + 4 pcox u Plastocyanin(Cu2+) [thylakoid] + 2 h2o c H2O H2O [cytosol] | several | - | - | -
4.0h c+0.5o2 c+2.0pcrd p→h2o c+2.0h p+2.0pcox p | 2 pcrd p Plastocyanin(Cu+) [periplasm] + 4 h c H+ [cytosol] + 0.5 o2 c O2 O2 [cytosol] -> 2 pcox p Plastocyanin(Cu2+) [periplasm] + 2 h p H+ [periplasm] + h2o c H2O H2O [cytosol] | several | - | - | -
atp c+coa c+h p+hdca p→amp c+h c+pmtcoa c+ppi c | h p H+ [periplasm] + hdca p Hexadecanoate (n-C16:0) [periplasm] + atp c ATP C10H12N5O13P3 [cytosol] + coa c Coenzyme A [cytosol] -> amp c AMP C10H12N5O7P [cytosol] + h c H+ [cytosol] + ppi c Diphosphate [cytosol] + pmtcoa c Palmitoyl-CoA (n-C16:0CoA) [cytosol] | several | - | fadD7 or fadD6 or fadD21 or fadD4 or fadD17 or fadD1 or fadD19 or fadD2 or fadD24 or mbtA or fadD14 or fadD15 or fadD8 or fadD3 or fadD5 or fadD10 or fadD12 or fadD26 or fadD35 or fadD13 | -
4.0h c+o2 c+2.0pqh2 u→2.0pq u+4.0h l+2.0h2o l | 4 h c H+ [cytosol] + 2 pqh2 u Plastoquinol [thylakoid] + o2 c O2 O2 [cytosol] -> 4 h l H+ [lysosome] + 2 h2o l H2O H2O [lysosome] + 2 pq u Plastoquinone [thylakoid] | several | - | - | -
3.0adp c+3.0pi c+14.0h l→3.0atp c+11.0h c+3.0h2o c | 3 pi c Phosphate [cytosol] + 3 adp c ADP C10H12N5O10P2 [cytosol] + 14 h l H+ [lysosome] -> 11 h c H+ [cytosol] + 3 atp c ATP C10H12N5O13P3 [cytosol] + 3 h2o c H2O H2O [cytosol] | several | - | - | -
4.0h c+0.5o2 c+2.0focytc6 p→h2o c+2.0h p+2.0ficytc6 p | 4 h c H+ [cytosol] + 2 focytc6 p Ferrocytochrome c6 [periplasm] + 0.5 o2 c O2 O2 [cytosol] -> 2 h p H+ [periplasm] + 2 ficytc6 p Ferricytochrome c6 [periplasm] + h2o c H2O H2O [cytosol] | several | - | - | -
h p+4hbz p→4hbz c+h c | h p H+ [periplasm] + 4hbz p 4-Hydroxybenzoate [periplasm] -> h c H+ [cytosol] + 4hbz c 4-Hydroxybenzoate [cytosol] | several | - | - | -
ac p+h p⇌ac c+h c | h p H+ [periplasm] + ac p Acetate [periplasm] <-> ac c Acetate [cytosol] + h c H+ [cytosol] | several | - | - | -
ac c+h c→ac p+h p | ac c Acetate [cytosol] + h c H+ [cytosol] -> h p H+ [periplasm] + ac p Acetate [periplasm] | several | - | - | -
ac e⇌ac p | ac e Acetate [extracellular space] <-> ac p Acetate [periplasm] | several | - | - | -
h p+bz p→h c+bz c | bz p Benzoate [periplasm] + h p H+ [periplasm] -> h c H+ [cytosol] + bz c Benzoate [cytosol] | several | - | - | -
h p+pi p⇌h c+pi c | h p H+ [periplasm] + pi p Phosphate [periplasm] <-> pi c Phosphate [cytosol] + h c H+ [cytosol] | several | - | pitA | -
h p+mal L p⇌h c+mal L c | h p H+ [periplasm] + mal L p L-Malate [periplasm] <-> h c H+ [cytosol] + mal L c L-Malate [cytosol] | several | - | - | -
h p+aso4 p⇌aso4 c+h c | h p H+ [periplasm] + aso4 p Arsenate [periplasm] <-> h c H+ [cytosol] + aso4 c Arsenate [cytosol] | several | - | pitA | -
h p+btoh p⇌h c+btoh c | btoh p Butanol [periplasm] + h p H+ [periplasm] <-> h c H+ [cytosol] + btoh c Butanol [cytosol] | several | - | - | -
5.0h c+nadph c+pq u→nadp c+pqh2 u+4.0h l | 5 h c H+ [cytosol] + nadph c Nicotinamide adenine dinucleotide phosphate - reduced [cytosol] + pq u Plastoquinone [thylakoid] -> nadp c Nicotinamide adenine dinucleotide phosphate [cytosol] + 4 h l H+ [lysosome] + pqh2 u Plastoquinol [thylakoid] | several | - | - | -
6.0h p+benzcoa c+fdxr 42 c⇌4.0h c+ch15deccoa c+fdxo 42 c | fdxr 42 c Ferredoxin (reduced form 4:2) [cytosol] + 6 h p H+ [periplasm] + benzcoa c Benzoyl-CoA [cytosol] <-> 4 h c H+ [cytosol] + fdxo 42 c Ferredoxin (oxidized form 4:2) [cytosol] + ch15deccoa c Cyclohexa-1,5-dienecarbonyl-CoA [cytosol] | several | - | - | -
4.0h c+0.5o2 l+2.0pcrd l→2.0h l+h2o l+2.0pcox l | 4 h c H+ [cytosol] + 0.5 o2 l O2 O2 [lysosome] + 2 pcrd l Plastocyanin(Cu+) [lysosome] -> 2 h l H+ [lysosome] + 2 pcox l Plastocyanin(Cu2+) [lysosome] + h2o l H2O H2O [lysosome] | several | - | - | -
4.0h c+no3 c+2.0focytC c→h2o c+no2 c+2.0h p+2.0ficytC c | 4 h c H+ [cytosol] + 2 focytC c Ferrocytochrome C [cytosol] + no3 c Nitrate [cytosol] -> 2 h p H+ [periplasm] + no2 c Nitrite [cytosol] + 2 ficytC c Ferricytochrome c [cytosol] + h2o c H2O H2O [cytosol] | several | - | - | -
h p+phenol p→h c+phenol c | phenol p Phenol [periplasm] + h p H+ [periplasm] -> h c H+ [cytosol] + phenol c Phenol [cytosol] | several | - | - | -
cit p+h p⇌cit c+h c | cit p Citrate [periplasm] + h p H+ [periplasm] <-> h c H+ [cytosol] + cit c Citrate [cytosol] | several | - | - | -
2.0h c+mql8 c+0.5o2 c→h2o c+mqn8 c+2.0h p | mql8 c Menaquinol 8 [cytosol] + 2 h c H+ [cytosol] + 0.5 o2 c O2 O2 [cytosol] -> mqn8 c Menaquinone 8 [cytosol] + 2 h p H+ [periplasm] + h2o c H2O H2O [cytosol] | several | - | - | -
for p+h p→for c+h c | for p Formate [periplasm] + h p H+ [periplasm] -> for c Formate [cytosol] + h c H+ [cytosol] | several | - | - | -
5.0h c+nadph c+pq y→nadp c+4.0h p+pqh2 y | 5 h c H+ [cytosol] + nadph c Nicotinamide adenine dinucleotide phosphate - reduced [cytosol] + pq y Plastoquinone [cytochrome complex] -> nadp c Nicotinamide adenine dinucleotide phosphate [cytosol] + 4 h p H+ [periplasm] + pqh2 y Plastoquinol [cytochrome complex] | several | - | - | -
h p+ptrc p→h c+ptrc c | ptrc p Putrescine [periplasm] + h p H+ [periplasm] -> h c H+ [cytosol] + ptrc c Putrescine [cytosol] | several | - | - | -
akg p+h p⇌akg c+h c | h p H+ [periplasm] + akg p 2-Oxoglutarate [periplasm] <-> akg c 2-Oxoglutarate [cytosol] + h c H+ [cytosol] | several | - | - | -
2obut c+h c→h p+2obut p | h c H+ [cytosol] + 2obut c 2-Oxobutanoate [cytosol] -> 2obut p 2-Oxobutanoate [periplasm] + h p H+ [periplasm] | several | - | - | -
atp c+coa c+h p+hxa p→amp c+h c+hxcoa c+ppi c | hxa p Hexanoate (n-C6:0) [periplasm] + h p H+ [periplasm] + atp c ATP C10H12N5O13P3 [cytosol] + coa c Coenzyme A [cytosol] -> amp c AMP C10H12N5O7P [cytosol] + h c H+ [cytosol] + hxcoa c Hexanoyl-CoA (n-C6:0CoA) [cytosol] + ppi c Diphosphate [cytosol] | several | - | fadD7 or fadD6 or fadD21 or fadD4 or fadD17 or fadD1 or fadD19 or fadD2 or fadD24 or mbtA or fadD14 or fadD15 or fadD8 or fadD3 or fadD5 or fadD10 or fadD12 or fadD26 or fadD35 or fadD13 | -
h c+nadh c+pq u→nad c+pqh2 u | h c H+ [cytosol] + nadh c Nicotinamide adenine dinucleotide - reduced [cytosol] + pq u Plastoquinone [thylakoid] -> nad c Nicotinamide adenine dinucleotide [cytosol] + pqh2 u Plastoquinol [thylakoid] | several | - | ndhA or ndh | -
4.0h c+0.5o2 l+2.0focytc6 l→2.0h l+h2o l+2.0ficytc6 l | 2 focytc6_l_Ferrocytochrome c6 [lysosome] + 4 h c H+ [cytosol] + 0.5 o2 l O2 O2 [lysosome] -> 2 h l H+ [lysosome] + h2o l H2O H2O [lysosome] + 2 ficytc6_l_Ferricytochrome c6 [lysosome] | several | - | - | -
h p+succ p⇌h c+succ c | succ p Succinate [periplasm] + h p H+ [periplasm] <-> h c H+ [cytosol] + succ c Succinate [cytosol] | several | - | - | -
h p+mg2 p⇌h c+mg2 c | mg2 p Magnesium [periplasm] + h p H+ [periplasm] <-> mg2 c Magnesium [cytosol] + h c H+ [cytosol] | several | - | corA | -
4.0h c+mqn8 c+nadh c→mql8 c+nad c+3.0h p | 4 h c H+ [cytosol] + nadh c Nicotinamide adenine dinucleotide - reduced [cytosol] + mqn8 c Menaquinone 8 [cytosol] -> mql8 c Menaquinol 8 [cytosol] + nad c Nicotinamide adenine dinucleotide [cytosol] + 3 h p H+ [periplasm] | several | 1.6.5.3 | - | -
cobalt2 c+h p+k p→h c+k c+cobalt2 p | k p Potassium [periplasm] + cobalt2 c Co2+ [cytosol] + h p H+ [periplasm] -> h c H+ [cytosol] + cobalt2 p Co2+ [periplasm] + k c Potassium [cytosol] | several | - | - | -
cobalt2 e⇌cobalt2 p | cobalt2 e Co2+ [extracellular space] <-> cobalt2 p Co2+ [periplasm] | several | - | - | -
atp c+h2o c+cobalt2 p→adp c+cobalt2 c+h c+pi c | cobalt2 p Co2+ [periplasm] + atp c ATP C10H12N5O13P3 [cytosol] + h2o c H2O H2O [cytosol] -> pi c Phosphate [cytosol] + adp c ADP C10H12N5O10P2 [cytosol] + h c H+ [cytosol] + cobalt2 c Co2+ [cytosol] | several | - | - | -
atp c+cobalt2 c+h2o c→adp c+h c+pi c+cobalt2 p | cobalt2 c Co2+ [cytosol] + atp c ATP C10H12N5O13P3 [cytosol] + h2o c H2O H2O [cytosol] -> pi c Phosphate [cytosol] + adp c ADP C10H12N5O10P2 [cytosol] + h c H+ [cytosol] + cobalt2 p Co2+ [periplasm] | several | - | ctpD or ctpJ | -
k c+nh4 p→nh4 c+k p | nh4 p Ammonium [periplasm] + k c Potassium [cytosol] -> k p Potassium [periplasm] + nh4 c Ammonium [cytosol] | several | - | amt | -
atp c+h2o c+k p→adp c+k c+pi c+h p | k p Potassium [periplasm] + atp c ATP C10H12N5O13P3 [cytosol] + h2o c H2O H2O [cytosol] -> pi c Phosphate [cytosol] + adp c ADP C10H12N5O10P2 [cytosol] + h p H+ [periplasm] + k c Potassium [cytosol] | several | 3.6.3.10, 3.6.3.12 | - | -
h p+mn2 p→h c+mn2 c | h p H+ [periplasm] + mn2 p Manganese [periplasm] -> h c H+ [cytosol] + mn2 c Manganese [cytosol] | several | - | - | -
atp c+coa c+h p+ttdca p→amp c+h c+ppi c+tdcoa c | ttdca p Tetradecanoate (n-C14:0) [periplasm] + h p H+ [periplasm] + atp c ATP C10H12N5O13P3 [cytosol] + coa c Coenzyme A [cytosol] -> amp c AMP C10H12N5O7P [cytosol] + h c H+ [cytosol] + ppi c Diphosphate [cytosol] + tdcoa c Tetradecanoyl-CoA (n-C14:0CoA) [cytosol] | several | - | fadD7 or fadD6 or fadD21 or fadD4 or fadD17 or fadD1 or fadD19 or fadD2 or fadD24 or mbtA or fadD14 or fadD15 or fadD8 or fadD3 or fadD5 or fadD10 or fadD12 or fadD26 or fadD35 or fadD13 | -
zn2 c+h p+k p→h c+k c+zn2 p | k p Potassium [periplasm] + zn2 c Zinc [cytosol] + h p H+ [periplasm] -> h c H+ [cytosol] + zn2 p Zinc [periplasm] + k c Potassium [cytosol] | several | - | - | -
zn2 e⇌zn2 p | zn2 e Zinc [extracellular space] <-> zn2 p Zinc [periplasm] | several | - | - | -
atp c+h2o c+zn2 p→adp c+h c+pi c+zn2 c | zn2 p Zinc [periplasm] + atp c ATP C10H12N5O13P3 [cytosol] + h2o c H2O H2O [cytosol] -> pi c Phosphate [cytosol] + adp c ADP C10H12N5O10P2 [cytosol] + h c H+ [cytosol] + zn2 c Zinc [cytosol] | several | 3.6.3.5 | - | -
atp c+h2o c+zn2 c→adp c+h c+pi c+zn2 p | zn2 c Zinc [cytosol] + atp c ATP C10H12N5O13P3 [cytosol] + h2o c H2O H2O [cytosol] -> pi c Phosphate [cytosol] + adp c ADP C10H12N5O10P2 [cytosol] + h c H+ [cytosol] + zn2 p Zinc [periplasm] | several | 3.6.3.5 | ctpC or ctpD or ctpB or ctpA or ctpJ | -
fru p+h p→fru c+h c | fru p D-Fructose [periplasm] + h p H+ [periplasm] -> fru c D-Fructose [cytosol] + h c H+ [cytosol] | several | - | sugI | -
atp c+coa c+h p+ocdcea p→amp c+h c+odecoa c+ppi c | ocdcea p Octadecenoate (n-C18:1) [periplasm] + h p H+ [periplasm] + atp c ATP C10H12N5O13P3 [cytosol] + coa c Coenzyme A [cytosol] -> amp c AMP C10H12N5O7P [cytosol] + h c H+ [cytosol] + ppi c Diphosphate [cytosol] + odecoa c Octadecenoyl-CoA (n-C18:1CoA) [cytosol] | several | - | fadD7 or fadD6 or fadD21 or fadD4 or fadD17 or fadD1 or fadD19 or fadD2 or fadD24 or mbtA or fadD14 or fadD15 or fadD8 or fadD3 or fadD5 or fadD10 or fadD12 or fadD26 or fadD35 or fadD13 | -
atp c+coa c+h p+hdcea p→amp c+h c+hdcoa c+ppi c | hdcea p Hexadecenoate (n-C16:1) [periplasm] + h p H+ [periplasm] + atp c ATP C10H12N5O13P3 [cytosol] + coa c Coenzyme A [cytosol] -> amp c AMP C10H12N5O7P [cytosol] + h c H+ [cytosol] + ppi c Diphosphate [cytosol] + hdcoa c Hexadecenoyl-CoA (n-C16:1CoA) [cytosol] | several | - | fadD7 or fadD6 or fadD21 or fadD4 or fadD17 or fadD1 or fadD19 or fadD2 or fadD24 or mbtA or fadD14 or fadD15 or fadD8 or fadD3 or fadD5 or fadD10 or fadD12 or fadD26 or fadD35 or fadD13 | -
glc D p+h p→glc D c+h c | glc D p D-Glucose [periplasm] + h p H+ [periplasm] -> h c H+ [cytosol] + glc D c D-Glucose [cytosol] | several | - | sugI | -
atp c+coa c+h p+ttdcea p→amp c+h c+ppi c+tdecoa c | ttdcea p Tetradecenoate (n-C14:1) [periplasm] + h p H+ [periplasm] + atp c ATP C10H12N5O13P3 [cytosol] + coa c Coenzyme A [cytosol] -> amp c AMP C10H12N5O7P [cytosol] + tdecoa c Tetradecenoyl-CoA (n-C14:1CoA) [cytosol] + h c H+ [cytosol] + ppi c Diphosphate [cytosol] | several | - | fadD7 or fadD6 or fadD21 or fadD4 or fadD17 or fadD1 or fadD19 or fadD2 or fadD24 or mbtA or fadD14 or fadD15 or fadD8 or fadD3 or fadD5 or fadD10 or fadD12 or fadD26 or fadD35 or fadD13 | -
anhgm4p p+h p→anhgm4p c+h c | h p H+ [periplasm] + anhgm4p p N-Acetyl-D-glucosamine(anhydrous)N-Acetylmuramyl-tetrapeptide [periplasm] -> anhgm4p c N-Acetyl-D-glucosamine(anhydrous)N-Acetylmuramyl-tetrapeptide [cytosol] + h c H+ [cytosol] | several | - | - | -
anhgm3p p+h p→anhgm3p c+h c | anhgm3p p N-Acetyl-D-glucosamine(anhydrous)N-Acetylmuramyl-tripeptide [periplasm] + h p H+ [periplasm] -> h c H+ [cytosol] + anhgm3p c N-Acetyl-D-glucosamine(anhydrous)N-Acetylmuramyl-tripeptide [cytosol] | several | - | - | -
atp c+coa c+h p+ibt p→amp c+h c+ppi c+ibcoa c | h p H+ [periplasm] + atp c ATP C10H12N5O13P3 [cytosol] + ibt p Isobutyrate [periplasm] + coa c Coenzyme A [cytosol] -> amp c AMP C10H12N5O7P [cytosol] + h c H+ [cytosol] + ibcoa c Isobutyryl-CoA [cytosol] + ppi c Diphosphate [cytosol] | several | - | fadD7 or fadD6 or fadD4 or fadD17 or fadD1 or fadD19 or fadD2 or fadD24 or mbtA or fadD14 or fadD8 or fadD3 or fadD5 or fadD10 or fadD12 or fadD26 or fadD35 or fadD13 | -
atp c+coa c+h p+3mb p→amp c+h c+ppi c+ivcoa c | 3mb p 3-Methylbutanoic acid [periplasm] + h p H+ [periplasm] + atp c ATP C10H12N5O13P3 [cytosol] + coa c Coenzyme A [cytosol] -> amp c AMP C10H12N5O7P [cytosol] + h c H+ [cytosol] + ppi c Diphosphate [cytosol] + ivcoa c Isovaleryl-CoA [cytosol] | several | - | fadD7 or fadD6 or fadD4 or fadD17 or fadD1 or fadD19 or fadD2 or fadD24 or mbtA or fadD14 or fadD8 or fadD3 or fadD5 or fadD10 or fadD12 or fadD26 or fadD35 or fadD13 | -
h p+tol p→h c+tol c | tol p Toluene [periplasm] + h p H+ [periplasm] -> h c H+ [cytosol] + tol c Toluene [cytosol] | several | - | - | -
h e⇌h p | h e H+ [extracellular space] <-> h p H+ [periplasm] | several | - | - | -
ni2 c+h p+k p→h c+k c+ni2 p | k p Potassium [periplasm] + h p H+ [periplasm] + ni2 c Nickel [cytosol] -> h c H+ [cytosol] + ni2 p Nickel [periplasm] + k c Potassium [cytosol] | several | - | - | -
ni2 e⇌ni2 p | ni2 e Nickel [extracellular space] <-> ni2 p Nickel [periplasm] | several | - | - | -
atp c+h2o c+ni2 p→adp c+h c+ni2 c+pi c | ni2 p Nickel [periplasm] + atp c ATP C10H12N5O13P3 [cytosol] + h2o c H2O H2O [cytosol] -> pi c Phosphate [cytosol] + adp c ADP C10H12N5O10P2 [cytosol] + h c H+ [cytosol] + ni2 c Nickel [cytosol] | several | 3.6.3.24 | ctpC or ctpV or ctpB or ctpA | -
fe2 c+h p+k p→h c+k c+fe2 p | k p Potassium [periplasm] + h p H+ [periplasm] + fe2 c Fe2+ mitochondria [cytosol] -> h c H+ [cytosol] + fe2 p Fe2+ mitochondria [periplasm] + k c Potassium [cytosol] | several | - | - | -
fe2 e⇌fe2 p | fe2 e Fe2+ mitochondria [extracellular space] <-> fe2 p Fe2+ mitochondria [periplasm] | several | - | - | -
cynt p+h p→cynt c+h c | h p H+ [periplasm] + cynt p Cyanate [periplasm] -> h c H+ [cytosol] + cynt c Cyanate [cytosol] | several | - | - | -
atp c+coa c+but p+h p→amp c+btcoa c+h c+ppi c | h p H+ [periplasm] + but p Butyrate (n-C4:0) [periplasm] + atp c ATP C10H12N5O13P3 [cytosol] + coa c Coenzyme A [cytosol] -> amp c AMP C10H12N5O7P [cytosol] + h c H+ [cytosol] + ppi c Diphosphate [cytosol] + btcoa c Butanoyl-CoA [cytosol] | several | - | fadD7 or fadD6 or fadD4 or fadD17 or fadD1 or fadD19 or fadD2 or fadD24 or mbtA or fadD14 or fadD8 or fadD3 or fadD5 or fadD10 or fadD12 or fadD26 or fadD35 or fadD13 | -
atp c+coa c+h p+octa p→amp c+h c+occoa c+ppi c | h p H+ [periplasm] + atp c ATP C10H12N5O13P3 [cytosol] + coa c Coenzyme A [cytosol] + octa p Octanoate (n-C8:0) [periplasm] -> amp c AMP C10H12N5O7P [cytosol] + h c H+ [cytosol] + occoa c Octanoyl-CoA (n-C8:0CoA) [cytosol] + ppi c Diphosphate [cytosol] | several | - | fadD7 or fadD6 or fadD21 or fadD4 or fadD17 or fadD1 or fadD19 or fadD2 or fadD24 or mbtA or fadD14 or fadD15 or fadD8 or fadD3 or fadD5 or fadD10 or fadD12 or fadD26 or fadD35 or fadD13 | -
h p+nh4 p→h c+nh4 c | nh4 p Ammonium [periplasm] + h p H+ [periplasm] -> h c H+ [cytosol] + nh4 c Ammonium [cytosol] | several | - | amt | -
cd2 c+h p+k p→h c+k c+cd2 p | k p Potassium [periplasm] + h p H+ [periplasm] + cd2 c Cadmium [cytosol] -> cd2 p Cadmium [periplasm] + h c H+ [cytosol] + k c Potassium [cytosol] | several | - | - | -
h p+ppoh p→h c+ppoh c | h p H+ [periplasm] + ppoh p 1-Propanol [periplasm] -> h c H+ [cytosol] + ppoh c 1-Propanol [cytosol] | several | - | - | -
atp c+coa c+h p+pta p→amp c+h c+ppi c+ptcoa c | pta p Pentanoate [periplasm] + h p H+ [periplasm] + atp c ATP C10H12N5O13P3 [cytosol] + coa c Coenzyme A [cytosol] -> amp c AMP C10H12N5O7P [cytosol] + h c H+ [cytosol] + ppi c Diphosphate [cytosol] + ptcoa c Pentanoyl-CoA [cytosol] | several | - | fadD7 or fadD6 or fadD4 or fadD17 or fadD1 or fadD19 or fadD2 or fadD24 or mbtA or fadD14 or fadD8 or fadD3 or fadD5 or fadD10 or fadD12 or fadD26 or fadD35 or fadD13 | -
4crsol c+h p→h c+4crsol p | h p H+ [periplasm] + 4crsol c P-Cresol [cytosol] -> h c H+ [cytosol] + 4crsol p P-Cresol [periplasm] | several | - | - | -
ala D p+h p→ala D c+h c | ala D p D-Alanine [periplasm] + h p H+ [periplasm] -> h c H+ [cytosol] + ala D c D-Alanine [cytosol] | several | - | - | -
h p+bzalc p→h c+bzalc c | h p H+ [periplasm] + bzalc p Benzyl alcohol [periplasm] -> h c H+ [cytosol] + bzalc c Benzyl alcohol [cytosol] | several | - | - | -
h p+4hbald p→h c+4hbald c | h p H+ [periplasm] + 4hbald p 4-Hydroxybenzaldehyde [periplasm] -> 4hbald c 4-Hydroxybenzaldehyde [cytosol] + h c H+ [cytosol] | several | - | - | -
atp c+coa c+dca p+h p→amp c+dcacoa c+h c+ppi c | dca p Decanoate (n-C10:0) [periplasm] + h p H+ [periplasm] + atp c ATP C10H12N5O13P3 [cytosol] + coa c Coenzyme A [cytosol] -> amp c AMP C10H12N5O7P [cytosol] + h c H+ [cytosol] + ppi c Diphosphate [cytosol] + dcacoa c Decanoyl-CoA (n-C10:0CoA) [cytosol] | several | - | fadD7 or fadD6 or fadD21 or fadD4 or fadD17 or fadD1 or fadD19 or fadD2 or fadD24 or mbtA or fadD14 or fadD15 or fadD8 or fadD3 or fadD5 or fadD10 or fadD12 or fadD26 or fadD35 or fadD13 | -
atp c+coa c+h p+ocdca p→amp c+h c+ppi c+stcoa c | h p H+ [periplasm] + ocdca p Octadecanoate (n-C18:0) [periplasm] + atp c ATP C10H12N5O13P3 [cytosol] + coa c Coenzyme A [cytosol] -> amp c AMP C10H12N5O7P [cytosol] + h c H+ [cytosol] + ppi c Diphosphate [cytosol] + stcoa c Stearoyl-CoA (n-C18:0CoA) [cytosol] | several | - | fadD7 or fadD6 or fadD21 or fadD4 or fadD17 or fadD1 or fadD19 or fadD2 or fadD24 or mbtA or fadD14 or fadD15 or fadD8 or fadD3 or fadD5 or fadD10 or fadD12 or fadD26 or fadD35 or fadD13 | -
h p+bzal p→h c+bzal c | h p H+ [periplasm] + bzal p Benzaldehyde [periplasm] -> h c H+ [cytosol] + bzal c Benzaldehyde [cytosol] | several | - | - | -
anhgm p+h p→anhgm c+h c | anhgm p N-Acetyl-D-glucosamine(anhydrous)N-Acetylmuramic acid [periplasm] + h p H+ [periplasm] -> h c H+ [cytosol] + anhgm c N-Acetyl-D-glucosamine(anhydrous)N-Acetylmuramic acid [cytosol] | several | - | - | -
k e⇌k p | k e Potassium [extracellular space] <-> k p Potassium [periplasm] | several | - | - | -
succ c+pq y→fum c+pqh2 y | succ c Succinate [cytosol] + pq y Plastoquinone [cytochrome complex] -> fum c Fumarate [cytosol] + pqh2 y Plastoquinol [cytochrome complex] | several | - | - | -
succ c+pq u→fum c+pqh2 u | succ c Succinate [cytosol] + pq u Plastoquinone [thylakoid] -> fum c Fumarate [cytosol] + pqh2 u Plastoquinol [thylakoid] | several | - | - | -
no2 c+no3 p→no3 c+no2 p | no3 p Nitrate [periplasm] + no2 c Nitrite [cytosol] -> no2 p Nitrite [periplasm] + no3 c Nitrate [cytosol] | several | - | narK1 or narU or narK3 | -
no2 e⇌no2 p | no2 e Nitrite [extracellular space] <-> no2 p Nitrite [periplasm] | several | - | - | -
arg L c+h2o c+pq u→h c+nh3 c+pqh2 u+5g2op c | arg L c L-Arginine [cytosol] + h2o c H2O H2O [cytosol] + pq u Plastoquinone [thylakoid] -> 5g2op c 5-Guanidino-2-oxopentanoate [cytosol] + h c H+ [cytosol] + pqh2 u Plastoquinol [thylakoid] + nh3 c Ammonia [cytosol] | several | - | aofH | -
glyc3p c+pq u→dhap c+pqh2 u | glyc3p c Glycerol 3-phosphate [cytosol] + pq u Plastoquinone [thylakoid] -> pqh2 u Plastoquinol [thylakoid] + dhap c Dihydroxyacetone phosphate [cytosol] | several | - | glpD2 | -
pq c⇌pq u | pq c Plastoquinone [cytosol] <-> pq u Plastoquinone [thylakoid] | several | - | - | -
hdcea_e⇌ | hdcea e Hexadecenoate (n-C16:1) [extracellular space] -> hdcea_e_Hexadecenoate (n-C16:1)_C16H29O2 [outside] | several | - | - | -
co e⇌co p | co e Carbon monoxide [extracellular space] <-> co p Carbon monoxide [periplasm] | several | - | - | -
co p⇌co c | co p Carbon monoxide [periplasm] <-> co c Carbon monoxide [cytosol] | several | - | - | -
co_c⇌ | co c Carbon monoxide [cytosol] -> co_c_Carbon monoxide_CO [outside] | several | - | - | -
ocdca_e⇌ | ocdca e Octadecanoate (n-C18:0) [extracellular space] -> ocdca_e_Octadecanoate (n-C18:0)_C18H35O2 [outside] | several | - | - | -

Subsystem: Transport